Fatty acid elongation (odd-chain) in Homo sapiens
Subsystem of HealthyGEM (ssbio/Alveolar-Macrophage), a genome-scale metabolic model of Homo sapiens. It holds 12 reactions and 11 genes.

reaction | equation | compartment | EC | gene rule | PMID
MAR02259 | H+ + heptadecanoyl-CoA + malonyl-CoA → 3-oxononadecanoyl-CoA + CO2 + CoA | cytosol | 2.3.1.199 | ELOVL5 or ELOVL1 or ELOVL4 or ELOVL6 or ELOVL2 | 10479480
MAR02260 | 3-oxononadecanoyl-CoA + H+ + NADPH → 3-hydroxynonadecanoyl-CoA + NADP+ | cytosol | 1.1.1.330 | HSD17B12 | 10479480
MAR02261 | 3-hydroxynonadecanoyl-CoA → (2E)-nonadecenoyl-CoA + H2O | cytosol | 4.2.1.134 | HACD3 or HIGD2A or HACD1 or HACD2 | 10479480
MAR02262 | (2E)-nonadecenoyl-CoA + H+ + NADPH → NADP+ + nonadecanoyl-CoA | cytosol | 1.3.1.93 | TECR | 10479480
MAR02263 | H+ + malonyl-CoA + nonadecanoyl-CoA → 3-oxoheneicosanoyl-CoA + CO2 + CoA | cytosol | 2.3.1.199 | ELOVL5 or ELOVL1 or ELOVL4 or ELOVL6 or ELOVL2 | 10479480
MAR02264 | 3-oxoheneicosanoyl-CoA + H+ + NADPH → 3-hydroxyheneicosanoyl-CoA + NADP+ | cytosol | 1.1.1.330 | HSD17B12 | 10479480
MAR02265 | 3-hydroxyheneicosanoyl-CoA → (2E)-heneicosenoyl-CoA + H2O | cytosol | 4.2.1.134 | HACD3 or HIGD2A or HACD1 or HACD2 | 10479480
MAR02266 | (2E)-heneicosenoyl-CoA + H+ + NADPH → heneicosanoyl-CoA + NADP+ | cytosol | 1.3.1.93 | TECR | 10479480
MAR02267 | H+ + heneicosanoyl-CoA + malonyl-CoA → 3-oxotricosanoyl-CoA + CO2 + CoA | cytosol | 2.3.1.199 | ELOVL5 or ELOVL1 or ELOVL4 or ELOVL6 or ELOVL2 | 10479480
MAR02268 | 3-oxotricosanoyl-CoA + H+ + NADPH → 3-hydroxytricosanoyl-CoA + NADP+ | cytosol | 1.1.1.330 | HSD17B12 | 10479480
MAR02269 | 3-hydroxytricosanoyl-CoA → (2E)-tricosenoyl-CoA + H2O | cytosol | 4.2.1.134 | HACD3 or HIGD2A or HACD1 or HACD2 | 10479480
MAR02270 | (2E)-tricosenoyl-CoA + H+ + NADPH → NADP+ + tricosanoyl-CoA | cytosol | 1.3.1.93 | TECR | 10479480

Genes: ELOVL5, ELOVL1, ELOVL4, ELOVL6, ELOVL2, HSD17B12, HACD3, HIGD2A, HACD1, HACD2, TECR